515619.6.PATRIC.KEGGprot.bhi (csbl/cdifficile_diet_interactions): Peptidoglycan biosynthesis
Organism: an organism or community that the file does not name
8 reactions and 9 genes.
The model file names no subsystems; reactions are grouped by the subsystem or pathway that their identifiers have in BiGG, VMH, KEGG or MetaCyc, so a group may be only a fragment of its pathway.
Identifiers like ere:EUBREC_1572 are KEGG genes, often of other species, which seem to stand in for this genome's matching genes.

1. Undecaprenyl-diphosphate phosphohydrolase (rxn03901_c), EC 3.6.1.27
   Bactoprenyl diphosphate + H2O => Undecaprenylphosphate + Phosphate + 2 H+  (cytosol)
   Genes: ere:EUBREC_1572 or ere:EUBREC_1850

2. Udpmurac(Oyl-L-Ala-D-Gamma-Glu-L-Lys-D-Ala-D-Ala):Undecaprenyl-Phosphate Phospho-N-Acetylmuramoyl-Pentapeptide-Transferase (rxn03903_c), EC 2.7.8.13
   UDPMurAc(oyl-L-Ala-D-gamma-Glu-L-Lys-D-Ala-D-Ala) + Undecaprenylphosphate <=> MurAc(oyl-L-Ala-D-gamma-Glu-L-Lys-D-Ala-D-Ala)-diphospho- undecaprenol + UMP  (cytosol)
   Genes: ere:EUBREC_1319

3. Udp-N-Acetylmuramoyl-L-Alanyl-Gamma-D-Glutamyl-Meso-2,6-Diaminopimeloyl-D-Alanyl-D-Alanine:Undecaprenyl-Phosphate Phospho-N-Acetylmuramoyl-Pentapeptide-Transferase (rxn03904_c), EC 2.7.8.13
   Undecaprenylphosphate + UDP-N-acetylmuramoyl-L-alanyl-D-glutamyl-6-carboxy-L-lysyl-D-alanyl- D-alanine <=> Undecaprenyl-diphospho-N-acetylmuramoyl-L-alanyl-D-glutamyl-meso-2-6-diaminopimeloyl-D-alanyl-D-alanine + UMP  (cytosol)
   Genes: ere:EUBREC_1319

4. Udp-N-Acetyl-D-Glucosamine:Undecaprenyl-Diphospho-N-Acetylmuramoyl-L-Alanyl-Gamma-D-Glutamyl-Meso-2,6-Diaminopimeloyl-D-Alanyl-D-Alanine 4-Beta-N-Acetylglucosaminlytransferase (rxn03408_c), EC 2.4.1.227
   Undecaprenyl-diphospho-N-acetylmuramoyl-L-alanyl-D-glutamyl-meso-2-6-diaminopimeloyl-D-alanyl-D-alanine + UDP-N-acetylglucosamine <=> Undecaprenyl-diphospho-N-acetylmuramoyl--N-acetylglucosamine-L-ala-D-glu-meso-2-6-diaminopimeloyl-D-ala-D-ala + UDP  (cytosol)
   Genes: ere:EUBREC_0054 or lxy:O159_16300

5. Udp-N-Acetyl-D-Glucosamine:N-Acetyl-Alpha-D-Muramyl(Oyl-L-Ala-Gamma-D-Glu-L-Lys-D-Ala-D-Ala)-Diphosphoundecaprenol 4-Beta-N-Acetylglucosaminlytransferase (rxn03933_c), EC 2.4.1.227
   UDP-N-acetylglucosamine + MurAc(oyl-L-Ala-D-gamma-Glu-L-Lys-D-Ala-D-Ala)-diphospho- undecaprenol <=> Undecaprenyl-diphospho-N-acetylmuramoyl-(N-acetylglucosamine)-L-alanyl-gamma-D-glutamyl-L-lysyl-D-alanyl-D-alanine + UDP  (cytosol)
   Genes: ere:EUBREC_0054 or lxy:O159_16300

6. Udp-N-Acetylmuramoyl-L-Alanyl-D-Glutamyl-L-Lysine:Alanyl-D-Alanine Ligase (Adp-Forming) (rxn03140_c), EC 6.3.2.10
   UDP-N-acetylmuramoyl-L-alanyl-D-glutamyl-L-lysine + ATP + Ala-Ala <=> UDP-N-acetylmuramoyl-L-alanyl-D-glutamyl-L-lysyl-D-alanyl-D-alanine + ADP + Phosphate + H+  (cytosol)
   Genes: halk:CUU95_12670 or ere:EUBREC_2936 or slac:SKTS_14590 or dsf:UWK_01734

7. UDP-N-acetylmuramoyl-L-alanyl-D-glutamate:L-lysine ligase (rxn02010_c), EC 6.3.2.7
   ATP + L-Lysine + UDP-N-acetylmuramoyl-L-alanyl-D-glutamate => UDP-N-acetylmuramoyl-L-alanyl-gamma-D-glutamyl-L-lysine + ADP + Phosphate + H+  (cytosol)

8. UDP-N-acetylmuramoyl-L-alanyl-D-glutamyl-L-lysine:alanyl-D-alanine (rxn03141_c), EC 6.3.2.10
   ATP + Ala-Ala + UDP-N-acetylmuramoyl-L-alanyl-gamma-D-glutamyl-L-lysine => UDPMurAc(oyl-L-Ala-D-gamma-Glu-L-Lys-D-Ala-D-Ala) + ADP + Phosphate + H+  (cytosol)